One subsystem of iCHO_K1_used (KontoravdiLab/Bilevel-strain-design), a genome-scale metabolic model of an organism or community that the file does not name: 33 reactions and 23 genes.

1. phosphopentomutase, EC 5.4.2, 5.4.2.2, 5.4.2.7
   alpha-D-Ribose 1-phosphate <=> alpha-D-Ribose 5-phosphate  (cytosol)
   Genes: 100761029

2. phosphoribosylpyrophosphate synthetase, EC 2.7.6.1
   ATP(4-) + alpha-D-Ribose 5-phosphate <=> H+ + AMP(2-) + 5-Phospho-alpha-D-ribose 1-diphosphate  (cytosol)
   Genes: (100767893) or (100759137) or (100759532)

3. transketolase, EC 2.2.1.1
   alpha-D-Ribose 5-phosphate + D-xylulose 5-phosphate(2-) <=> Glyceraldehyde 3-phosphate + Sedoheptulose 7-phosphate  (cytosol)
   Genes: (100772462) or (100774058) or (100754020)

4. transketolase, EC 2.2.1.1
   D-xylulose 5-phosphate(2-) + D-Erythrose 4-phosphate <=> Glyceraldehyde 3-phosphate + D-Fructose 6-phosphate  (cytosol)
   Genes: (100772462) or (100774058) or (100754020)

5. transaldolase, EC 2.2.1.2
   Glyceraldehyde 3-phosphate + Sedoheptulose 7-phosphate <=> D-Fructose 6-phosphate + D-Erythrose 4-phosphate  (cytosol)
   Genes: 100689344

6. ribose-5-phosphate isomerase, EC 5.3.1.6
   alpha-D-Ribose 5-phosphate <=> D-ribulose 5-phosphate(2-)  (cytosol)
   Genes: 100765051

7. ribulose 5-phosphate 3-epimerase, EC 5.1.3.1
   D-ribulose 5-phosphate(2-) <=> D-xylulose 5-phosphate(2-)  (cytosol)
   Genes: 100756130

8. ribokinase, EC 2.7.1.15
   ATP(4-) + D-ribose => H+ + ADP(3-) + alpha-D-Ribose 5-phosphate  (cytosol)
   Genes: 100762399

9. Deoxyribokinase, EC 2.7.1.15
   ATP(4-) + 2-deoxy-D-ribose => H+ + ADP(3-) + 2-deoxy-D-ribose 5-phosphate(2-)  (cytosol)
   Genes: 100762399

10. deoxyribose-phosphate aldolase, EC 4.1.2.4
   2-deoxy-D-ribose 5-phosphate(2-) => Glyceraldehyde 3-phosphate + acetaldehyde  (cytosol)
   Genes: 100750675

11. 2-Deoxy-D-ribose 1-phosphate 1,5-phosphomutase Pentose phosphate pathway EC:5.4.2.7
   2-Deoxy-D-ribose 1-phosphate <=> 2-deoxy-D-ribose 5-phosphate(2-)  (cytosol)

12. glucose-6-phosphate dehydrogenase, endoplasmic reticulum
   NAD(1-) + D-Glucose 6-phosphate <=> H+ + NADH(2-) + 6-O-phosphonato-D-glucono-1,5-lactone(2-)  (endoplasmic reticulum)
   Genes: 100770090

13. 6-phosphogluconolactonase, endoplasmic reticulum, EC 3.1.1.31
   H2O + 6-O-phosphonato-D-glucono-1,5-lactone(2-) => H+ + 6-Phospho-D-gluconate  (endoplasmic reticulum)
   Genes: 100770090

14. phosphogluconate dehydrogenase, endoplasmic reticulum, EC 1.1.1.351, 1.1.1.44
   NADP(-3) + 6-Phospho-D-gluconate => NADPH(-4) + CO2 + D-ribulose 5-phosphate(2-)  (endoplasmic reticulum)

15. glucose 6-phosphate dehydrogenase, endoplasmic reticulum
   NADP(-3) + D-Glucose 6-phosphate <=> H+ + NADPH(-4) + 6-O-phosphonato-D-glucono-1,5-lactone(2-)  (endoplasmic reticulum)
   Genes: 100770090

16. gulonate dehydrogenase, endoplasmic reticulum, EC 1.1.1.19, 1.1.1.2
   H+ + NADPH(-4) + D-glucuronate <=> NADP(-3) + L-gulonate  (endoplasmic reticulum)

17. D-Ribose-5-phosphate ketol-isomerase Pentose phosphate pathway EC:5.3.1.6
   alpha-D-Ribose 5-phosphate <=> D-ribulose 5-phosphate(2-)  (endoplasmic reticulum)

18. hydrolysis of glycylphenylalanine, EC 3.4.11.2, 3.4.13
   H2O + Glycylphenylalanine => Glycine + L-phenylalanine  (cytosol)

19. UDPglucuronate uridine-monophosphohydrolase
   H2O + UDP-alpha-D-glucuronate(3-) => 2 H+ + UMP(2-) + D-Glucuronate 1-phosphate  (cytosol)

20. Glucuronate 1-phosphate phosphatase
   H2O + D-Glucuronate 1-phosphate => phosphate + D-glucuronate  (cytosol)

21. UDPglucuronate uridine-diphosphohydrolase, EC 2.4.1.17, 3.2.1
   H2O + UDP-alpha-D-glucuronate(3-) => H+ + UDP + D-glucuronate  (cytosol)

22. arabinose reductase, EC 1.1.1.2, 1.1.1.21
   H+ + NADPH(-4) + L-arabinose => NADP(-3) + L-arabinitol  (cytosol)
   Genes: (100689318) or (100751272) or (100757262) or (100758120) or (100689318)

23. L-arabinitol 4-dehydrogenase, EC 1.1.1.12
   NAD(1-) + L-arabinitol <=> H+ + NADH(2-) + L-xylulose  (cytosol)

24. L-gulonate 3-dehydrogenase, EC 1.1.1.45
   NAD(1-) + L-gulonate <=> H+ + NADH(2-) + 3-dehydro-L-gulonate  (cytosol)
   Genes: 100763866

25. dehydro-L-gulonate decarboxylase, EC 4.1.1.34
   H+ + 3-dehydro-L-gulonate => CO2 + L-xylulose  (cytosol)

26. xylulose reductase, EC 1.1.1.10
   H+ + NADPH(-4) + L-xylulose <=> NADP(-3) + xylitol  (cytosol)
   Genes: 100769825

27. glucose 6-phosphate dehydrogenase, EC 1.1.1.363, 1.1.1.49
   NADP(-3) + D-Glucose 6-phosphate <=> H+ + NADPH(-4) + 6-O-phosphonato-D-glucono-1,5-lactone(2-)  (cytosol)
   Genes: 100689469

28. 6-phosphogluconolactonase, EC 3.1.1.31
   H2O + 6-O-phosphonato-D-glucono-1,5-lactone(2-) => H+ + 6-Phospho-D-gluconate  (cytosol)
   Genes: 100774660

29. phosphogluconate dehydrogenase, EC 1.1.1.351, 1.1.1.44
   NADP(-3) + 6-Phospho-D-gluconate => NADPH(-4) + CO2 + D-ribulose 5-phosphate(2-)  (cytosol)
   Genes: 100765199

30. xylitol:NAD oxidoreductase Pentose and glucuronate interconversions EC:1.1.1.15, EC 1.1.1.10, 1.1.1.14
   NAD(1-) + xylitol <=> H+ + NADH(2-) + L-xylulose  (cytosol)

31. Ribitol:NAD+ 2-oxidoreductase Pentose and glucuronate interconversions EC:1.1.1.56, EC 1.1.1.21
   H+ + NADH(2-) + D-ribose <=> NAD(1-) + D-ribitol  (cytosol)

32. xylitol dehydrogenase (D-xyulose-forming)
   NAD(1-) + xylitol <=> H+ + NADH(2-) + D-xylulose  (cytosol)

33. xylulokinase, EC 2.7.1.17
   ATP(4-) + D-xylulose => H+ + ADP(3-) + D-xylulose 5-phosphate(2-)  (cytosol)
   Genes: 100750577

Subsystem: PENTOSE PHOSPHATE PATHWAY